autoinducer AI-2 biosynthesis I in an organism or community that the file does not name
Subsystem of GCA_000742135.1 (dienerlab/2026_strain_course), a genome-scale metabolic model of an organism or community that the file does not name. It holds 6 reactions and 2 genes.

reaction | equation | compartment | EC | gene rule | PMID
rxn00143_c0: S-Adenosyl-L-homocysteine homocysteinylribohydrolase | H2O + S-Adenosyl-homocysteine <-> Adenine + S-Ribosylhomocysteine | cytosol | 3.2.2.9 | KN046818_1_631 | -
rxn01021_c0: Methylthioadenosine methylthioribohydrolase | H2O + 5-Methylthioadenosine <-> Adenine + 5-Methylthio-D-ribose | cytosol | 3.2.2.9 | KN046818_1_631 | -
rxn08013_c0: 5'-deoxyadenosine nuclosidase | H2O + 5'-Deoxyadenosine <-> Adenine + 5'-deoxyribose | cytosol | 3.2.2.9 | KN046818_1_631 | -
rxn13649_c0: 5'-deoxyadenosine nuclosidase | H2O + 5'-Deoxyadenosine <-> Adenine + 5-Deoxy-D-ribose | cytosol | 3.2.2.9 | KN046818_1_631 | -
rxn00955_c0: S-(5-deoxy-D-ribos-5-yl)-L-homocysteine homocysteine-lyase | H2O + S-Ribosylhomocysteine <-> Homocysteine + D-Ribose | cytosol | 4.4.1.21 | KN046818_1_3563 | -
rxn05958_c0: S-ribosylhomocysteine lyase | S-Ribosylhomocysteine <-> Homocysteine + 4-5-dihydroxy-2-3-pentanedione | cytosol | 4.4.1.21 | KN046818_1_3563 | -

Genes: KN046818_1_631, KN046818_1_3563